645463.57 (emmamglass/PATHGENN): Benzoate degradation
Organism: Clostridioides difficile R20291
5 reactions and 9 genes.
The model file names no subsystems; reactions are grouped by the subsystem or pathway that their identifiers have in BiGG, VMH, KEGG or MetaCyc, so a group may be only a fragment of its pathway.
Identifiers like psuu:Psuf_018500 are KEGG genes, often of other species, which seem to stand in for this genome's matching genes.

1. 2,5-Dihydro-5-oxofuran-2-acetate lyase (decyclizing) (rxn15641_c), EC 5.5.1.1
   cis,cis-Muconate + H+ <=> (+)-Muconolactone  (cytosol)
   Genes: psuu:Psuf_018500

2. (S)-3-Hydroxybutanoyl-CoA:NADP+ oxidoreductase (rxn34632_c), EC 1.1.1.157
   NADPH + H+ + Acetoacetyl-CoA <=> (S)-3-Hydroxybutyryl-CoA + NADP  (cytosol)
   Genes: cdf:CD630_10580

3. 4-Carboxymuconolactone carboxy-lyase (rxn02483_c), EC 4.1.1.44
   4-Carboxymuconolactone + H+ => CO2 + 3-oxoadipate-enol-lactone  (cytosol)
   Genes: mhu:Mhun_2735 or rsc:RCFBP_11121

4. 4-Carboxymethylbut-3-en-4-olide enol-lactonohydrolase (rxn02144_c), EC 3.1.1.24
   3-oxoadipate-enol-lactone + H2O <=> 3-Oxoadipate + H+  (cytosol)
   Genes: play:DNR44_016215 or prt:AUC31_05655 or bcl:ABC1120 or mett:CIT01_04380

5. 2-Hydroxymuconate-Semialdehyde Formylhydrolase (rxn01896_c), EC 3.7.1.9
   2-Hydroxymuconic semialdehyde + H2O => Formate + H+ + Oxopent-4-enoate  (cytosol)
   Genes: pnp:IJ22_48610

Genes: psuu:Psuf_018500, play:DNR44_016215, prt:AUC31_05655, bcl:ABC1120, mett:CIT01_04380, cdf:CD630_10580, mhu:Mhun_2735, rsc:RCFBP_11121, pnp:IJ22_48610